Glutathione metabolism in Microcystis aeruginosa PCC 9701
Subsystem of Microcystis_aeruginosa_PCC_9701_net_KBase_model (jackmeersman/ComputationalBiologyResearch), a genome-scale metabolic model of Microcystis aeruginosa PCC 9701. It holds 6 reactions and 14 genes.
The model file names no subsystems; reactions are grouped by the subsystem or pathway that their identifiers have in BiGG, VMH, KEGG or MetaCyc, so a group may be only a fragment of its pathway.

reaction | equation | compartment | EC | gene rule | PMID
5 oxo L proline amidohydrolase ATP hydrolysing | 2 H2O + ATP + 5-Oxoproline => ADP + Phosphate + L-Glutamate + H+ | cytosol_0 | 3.5.2.9 | kb|g.27461.CDS.4043 or kb|g.27461.CDS.4479 | -
glutathione gamma glutamylaminopeptidase | H2O + GSH <=> L-Glutamate + Cys-Gly | cytosol_0 | 2.3.2.2, 3.4.19.13 | kb|g.27461.CDS.934 or kb|g.27461.CDS.3804 or kb|g.27461.CDS.3912 | -
L cysteinylglycine dipeptidase | H2O + Cys-Gly <=> Glycine + L-Cysteine | cytosol_0 | 3.4.11.1, 3.4.11.2, 3.4.11.23 | ((kb|g.27461.CDS.1724 or kb|g.27461.CDS.140)) or ((kb|g.27461.CDS.4855)) | -
gamma-L-Glutamyl-L-cysteine:glycine ligase (ADP-forming) | ATP + Glycine + gamma-Glutamylcysteine => ADP + Phosphate + GSH + H+ | cytosol_0 | 6.3.2.3 | kb|g.27461.CDS.3175 | -
glutathione:NADP+ oxidoreductase | NADP + 2 GSH <=> NADPH + H+ + Oxidized glutathione | cytosol_0 | 1.6.4.2, 1.8.1.7 | kb|g.27461.CDS.4370 | -
Thiosulfate:thiol sulfurtransferase | 2 GSH + H2S2O3 <=> H+ + Sulfite + Oxidized glutathione + H2S | cytosol_0 | 2.8.1.3 | kb|g.27461.CDS.398 or kb|g.27461.CDS.4853 or kb|g.27461.CDS.2690 or kb|g.27461.CDS.4093 | -

Genes: kb|g.27461.CDS.3175, kb|g.27461.CDS.1724, kb|g.27461.CDS.140, kb|g.27461.CDS.4855, kb|g.27461.CDS.934, kb|g.27461.CDS.3804, kb|g.27461.CDS.3912, kb|g.27461.CDS.4370, kb|g.27461.CDS.4043, kb|g.27461.CDS.4479, kb|g.27461.CDS.398, kb|g.27461.CDS.4853, kb|g.27461.CDS.2690, kb|g.27461.CDS.4093